Tyrosine metabolism in Lactobacillus gasseri (strain ATCC 33323 / DSM 20243)
Subsystem of Path2Models BMID000000141158, a genome-scale metabolic model of Lactobacillus gasseri (strain ATCC 33323 / DSM 20243). It holds 9 reactions and 5 genes.
The model assigns no subsystems; reactions are grouped by the KEGG pathway of their KEGG reaction, so a group may be only a fragment of its pathway. Arrows are two-way because the pipeline did not curate directions.

1. Succinate-semialdehyde:NADP+ oxidoreductase, EC 1.2.1.16, 1.2.1.79
   2 H(+) + succinate(2-) + NADPH ⇌ 4-oxobutanoate + H2O + NADP(+)  (intracellular)
   Genes: LGAS_RS08000 [LGAS_1626]

2. Succinate-semialdehyde:NAD+ oxidoreductase, EC 1.2.1.16, 1.2.1.24
   2 H(+) + NADH(2-) + succinate(2-) ⇌ 4-oxobutanoate + H2O + NAD(+)  (intracellular)
   Genes: LGAS_RS08000 [LGAS_1626]

3. 3,4-dihydroxyphenylethyleneglycol:NAD+ oxidoreductase, EC 1.1.1.1
   3,4-dihydroxyphenylethyleneglycol + NAD(+) ⇌ H(+) + NADH(2-) + 3,4-dihydroxymandelaldehyde  (intracellular)
   Genes: adhE [LGAS_1561] or MetaCyc_GHTY_1561_MONOMER

4. 3,4-Dihydroxymandelaldehyde:NAD+ oxidoreductase, EC 1.2.1.3, 1.2.1.5
   H(+) + H(+) + NADH(2-) + 3,4-dihydroxymandelate ⇌ 3,4-dihydroxymandelaldehyde + H2O + NAD(+)  (intracellular)
   Genes: MetaCyc_GHTY_1626_MONOMER

5. 3-Methoxy-4-hydroxyphenylglycolaldehyde:NAD+ oxidoreductase, EC 1.2.1.3, 1.2.1.5
   2 H(+) + NADH(2-) + vanillylmandelate ⇌ 3-methoxy-4-hydroxyphenylglycolaldehyde + H2O + NAD(+)  (intracellular)
   Genes: MetaCyc_GHTY_1626_MONOMER

6. 3,4-Dihydroxyphenylacetaldehyde:NAD+ oxidoreductase, EC 1.2.1.29, 1.2.1.3, 1.2.1.5
   2 H(+) + NADH(2-) + (3,4-dihydroxyphenyl)acetate ⇌ 3,4-dihydroxyphenylacetaldehyde + H2O + NAD(+)  (intracellular)
   Genes: MetaCyc_GHTY_1626_MONOMER

7. 4-Hydroxyphenylethanol:NAD+ oxidoreductase, EC 1.1.1.1, 1.1.1.90
   H(+) + NADH(2-) + (4-hydroxyphenyl)acetaldehyde ⇌ 2-(4-hydroxyphenyl)ethanol + NAD(+)  (intracellular)
   Genes: MetaCyc_GHTY_1561_MONOMER

8. R03943, EC 2.1.1.-
   H(+) + S-adenosyl-L-homocysteine + Hordenine ⇌ S-adenosyl-L-methionine + N-methyltyraminium  (intracellular)
   Genes: rlmD [LGAS_1371]

9. L-tyrosine:2-oxoglutarate aminotransferase, EC 2.6.1.1, 2.6.1.5, 2.6.1.57, 2.6.1.9
   2-oxoglutarate + L-tyrosine zwitterion ⇌ 3-(4-hydroxyphenyl)pyruvate + L-glutamate  (intracellular)

Genes: LGAS_RS08000, adhE, MetaCyc_GHTY_1561_MONOMER, rlmD, MetaCyc_GHTY_1626_MONOMER